SRR9274730.asm1 (Gibbons-Lab/2021_microbiome_course_data): PHAs Metabolism
Organism: an organism or community that the file does not name
94 reactions and 3 genes.
The model file names no subsystems; reactions are grouped by the subsystem or pathway that their identifiers have in BiGG, VMH, KEGG or MetaCyc, so a group may be only a fragment of its pathway.

1. 3 Hydroxyacyl ACPCoA Transacylase
   (R)-3-Hydroxyoctanoyl-[acyl-carrier protein] + CoA ⇌ Acyl carrier protein + (R)-Hydroxyoctanoyl-CoA  (cytosol)

2. 3 hydroxyacyl Coa dehydratase   3R  3 hydroxyoctanoyl CoA
   (R)-Hydroxyoctanoyl-CoA ⇌ H2O + Trans-Oct-2-enoyl-CoA  (cytosol)
   Genes: k141_138_14

3. R hydroxy acyl CoA thioesterase  C80
   (R)-Hydroxyoctanoyl-CoA + H2O → 3 hydroxyoctanoic acid + CoA + H+  (cytosol)

4. R 3 Hydroxyacid Acyl CoA Synthetase  C80
   3 hydroxyoctanoic acid + ATP + CoA → (R)-Hydroxyoctanoyl-CoA + AMP + Diphosphate  (cytosol)
   Genes: k141_2_97

5. 3R  3 Hydroxyacyl CoANADP oxidoreductase, EC 1.1.1.36
   3-Oxooctanoyl-CoA + H+ + NADPH ⇌ (R)-Hydroxyoctanoyl-CoA + NADP+  (cytosol)
   Genes: k141_12_35

6. R 3 Hydroxyacid Acyl CoA Synthetase  C40
   ATP + (R)-3-Hydroxybutanoate + CoA → (R)-3-Hydroxybutyryl-CoA + AMP + Diphosphate  (cytosol)
   Genes: k141_2_97

7. 3R  3 Hydroxyacyl CoANADP oxidoreductase, EC 1.1.1.36
   3-Oxodecanoyl-CoA + H+ + NADPH ⇌ (R)-Hydroxydecanoyl-CoA + NADP+  (cytosol)
   Genes: k141_12_35

8. 3 hydroxyacyl Coa dehydratase   3R  3 hydroxydecanoyl CoA
   (R)-Hydroxydecanoyl-CoA ⇌ Trans-Dec-2-enoyl-CoA + H2O  (cytosol)
   Genes: k141_138_14

9. R hydroxy acyl CoA thioesterase  C100
   (R)-Hydroxydecanoyl-CoA + H2O → 3 hydroxydecanoic acid + CoA + H+  (cytosol)

10. R 3 Hydroxyacid Acyl CoA Synthetase  C100
   3 hydroxydecanoic acid + ATP + CoA → (R)-Hydroxydecanoyl-CoA + AMP + Diphosphate  (cytosol)
   Genes: k141_2_97

11. R  Hydroxyacyl CoANADP oxidoreductase
   3-Oxododecanoyl-CoA + H+ + NADPH ⇌ (R)-3-Hydroxydodecanoyl-CoA + NADP+  (cytosol)
   Genes: k141_12_35

12. 3 hydroxyacyl Coa dehydratase   3R  3 hydroxydodecanoyl CoA
   (R)-3-Hydroxydodecanoyl-CoA ⇌ Trans-Dodec-2-enoyl-CoA + H2O  (cytosol)
   Genes: k141_138_14

13. R hydroxy acyl CoA thioesterase  C120
   (R)-3-Hydroxydodecanoyl-CoA + H2O → 3 Hydroxydodecanoic acid + CoA + H+  (cytosol)

14. R 3 Hydroxyacid Acyl CoA Synthetase  C120
   3 Hydroxydodecanoic acid + ATP + CoA → (R)-3-Hydroxydodecanoyl-CoA + AMP + Diphosphate  (cytosol)
   Genes: k141_2_97

15. R  Hydroxyacyl CoANADP oxidoreductase
   3 oxo 5Z dodedecenyl CoA + H+ + NADPH ⇌ (R)-Hydroxydodecanoyl-5-en-CoA + NADP+  (cytosol)
   Genes: k141_12_35

16. 3 hydroxyacyl Coa dehydratase   3R  3 hydroxy  5Z  dodedecenyl CoA
   (R)-Hydroxydodecanoyl-5-en-CoA ⇌ Trans cis dodedeca 2 5 dienoyl CoA + H2O  (cytosol)
   Genes: k141_138_14

17. R hydroxy acyl CoA thioesterase  C121
   (R)-Hydroxydodecanoyl-5-en-CoA + H2O → 3 Hydroxydodecanoic 5 en acid + CoA + H+  (cytosol)

18. R 3 Hydroxyacid Acyl CoA Synthetase  C121
   3 Hydroxydodecanoic 5 en acid + ATP + CoA → (R)-Hydroxydodecanoyl-5-en-CoA + AMP + Diphosphate  (cytosol)
   Genes: k141_2_97

19. R  Hydroxyacyl CoANADP oxidoreductase
   3 oxo 6Z dodedecenyl CoA + H+ + NADPH ⇌ 3 hydroxy 6Z dodedecenyl CoA + NADP+  (cytosol)
   Genes: k141_12_35

20. 3 hydroxyacyl Coa dehydratase   R  3 hydroxy  6Z  dodedecenyl CoA
   3 hydroxy 6Z dodedecenyl CoA ⇌ Trans cis dodedec 2 6 dienoyl CoA + H2O  (cytosol)
   Genes: k141_138_14

21. R hydroxy acyl CoA thioesterase  C121d6
   3 hydroxy 6Z dodedecenyl CoA + H2O → 3 Hydroxydodecanoic 6 en acid + CoA + H+  (cytosol)

22. R 3 Hydroxyacid Acyl CoA Synthetase  C121d6
   3 Hydroxydodecanoic 6 en acid + ATP + CoA → 3 hydroxy 6Z dodedecenyl CoA + AMP + Diphosphate  (cytosol)
   Genes: k141_2_97

23. 3R  3 Hydroxyacyl CoANADP oxidoreductase, EC 1.1.1.36
   3-Oxotetradecanoyl-CoA + H+ + NADPH ⇌ (R)-3-hydroxytetradecanoyl-coa + NADP+  (cytosol)
   Genes: k141_12_35

24. 3 hydroxyacyl Coa dehydratase   3R  3 hydroxytetradecanoyl CoA
   (R)-3-hydroxytetradecanoyl-coa ⇌ H2O + Trans-Tetradec-2-enoyl-CoA  (cytosol)
   Genes: k141_138_14

25. R hydroxy acyl CoA thioesterase  C140
   (R)-3-hydroxytetradecanoyl-coa + H2O → 3 Hydroxytetradecanoic acid + CoA + H+  (cytosol)

26. R 3 Hydroxyacid Acyl CoA Synthetase  C140
   3 Hydroxytetradecanoic acid + ATP + CoA → (R)-3-hydroxytetradecanoyl-coa + AMP + Diphosphate  (cytosol)
   Genes: k141_2_97

27. R  Hydroxyacyl CoANADP oxidoreductase
   3 oxo 5Z tetradecenyl CoA + H+ + NADPH ⇌ 3 hydroxy 5Z tetradecenyl CoA + NADP+  (cytosol)
   Genes: k141_12_35

28. 3 hydroxyacyl Coa dehydratase   3R  3 hydroxy  5Z  tetradecenyl CoA
   3 hydroxy 5Z tetradecenyl CoA ⇌ H2O + Trans cis tetradeca 2 5 dienoyl CoA  (cytosol)
   Genes: k141_138_14

29. R hydroxy acyl CoA thioesterase  C141
   3 hydroxy 5Z tetradecenyl CoA + H2O → 3 hydroxy 5Z tetradecenic acid + CoA + H+  (cytosol)

30. R 3 Hydroxyacid Acyl CoA Synthetase  C141
   3 hydroxy 5Z tetradecenic acid + ATP + CoA → 3 hydroxy 5Z tetradecenyl CoA + AMP + Diphosphate  (cytosol)
   Genes: k141_2_97

31. R  Hydroxyacyl CoANADP oxidoreductase
   3 oxo 7Z tetradecenyl CoA + H+ + NADPH ⇌ (R)-3-hydroxy-cis-myristol-7-eoyl-CoA + NADP+  (cytosol)
   Genes: k141_12_35

32. 3 hydroxyacyl Coa dehydratase   3R  3 hydroxy  7Z  tetradecenyl CoA
   (R)-3-hydroxy-cis-myristol-7-eoyl-CoA ⇌ H2O + Trans cis tetradeca 2 7 dienoyl CoA  (cytosol)
   Genes: k141_138_14

33. R hydroxy acyl CoA thioesterase  C141
   (R)-3-hydroxy-cis-myristol-7-eoyl-CoA + H2O → 3 hydroxy cis myristol 7 en + CoA + H+  (cytosol)

34. R 3 Hydroxyacid Acyl CoA Synthetase  C141
   3 hydroxy cis myristol 7 en + ATP + CoA → (R)-3-hydroxy-cis-myristol-7-eoyl-CoA + AMP + Diphosphate  (cytosol)
   Genes: k141_2_97

35. R  Hydroxyacyl CoANADP oxidoreductase
   3 oxo 5Z 8Z tetradec dienyl CoA + H+ + NADPH ⇌ 3 hydroxy 5Z 8Z tetradecedienyl CoA + NADP+  (cytosol)
   Genes: k141_12_35

36. 3 hydroxyacyl Coa dehydratase   3R  3 hydroxy 5Z 8Z  tetradecedienyl CoA
   3 hydroxy 5Z 8Z tetradecedienyl CoA ⇌ H2O + Trans cis cis tetradec 2 5 8 trienoyl CoA  (cytosol)
   Genes: k141_138_14

37. R hydroxy acyl CoA thioesterase  C142
   3 hydroxy 5Z 8Z tetradecedienyl CoA + H2O → 3 hydroxy 5Z 8Z tetradecedienic acid + CoA + H+  (cytosol)

38. R 3 Hydroxyacid Acyl CoA Synthetase  C142
   3 hydroxy 5Z 8Z tetradecedienic acid + ATP + CoA → 3 hydroxy 5Z 8Z tetradecedienyl CoA + AMP + Diphosphate  (cytosol)
   Genes: k141_2_97

39. 3R  3 Hydroxyacyl CoANADP oxidoreductase, EC 1.1.1.36
   3-Oxohexanoyl-CoA + H+ + NADPH ⇌ (R)-Hydroxyhexanoyl-CoA + NADP+  (cytosol)
   Genes: k141_12_35

40. 3 hydroxyacyl Coa dehydratase   3R  3 hydroxyhexanoyl CoA
   (R)-Hydroxyhexanoyl-CoA ⇌ H2O + Trans-Hex-2-enoyl-CoA  (cytosol)
   Genes: k141_138_14

41. R hydroxy acyl CoA thioesterase  C60
   (R)-Hydroxyhexanoyl-CoA + H2O → 3 hydroxyhexanoic acid + CoA + H+  (cytosol)

42. R 3 Hydroxyacid Acyl CoA Synthetase  C60
   3 hydroxyhexanoic acid + ATP + CoA → (R)-Hydroxyhexanoyl-CoA + AMP + Diphosphate  (cytosol)
   Genes: k141_2_97

43. 3R  3 Hydroxyacyl CoANADP oxidoreductase
   3 oxoheptanoyl CoA + H+ + NADPH ⇌ 3 Hydroxyheptanoyl CoA + NADP+  (cytosol)
   Genes: k141_12_35

44. 3 hydroxyacyl Coa dehydratase   3R  3 hydroxyheptanoyl CoA
   3 Hydroxyheptanoyl CoA ⇌ H2O + Hep 2 enoyl CoA  (cytosol)
   Genes: k141_138_14

45. R hydroxy acyl CoA thioesterase  C70
   3 Hydroxyheptanoyl CoA + H2O → 3 hydroxyheptanoic acid + CoA + H+  (cytosol)

46. R 3 Hydroxyacid Acyl CoA Synthetase  C70
   3 hydroxyheptanoic acid + ATP + CoA → 3 Hydroxyheptanoyl CoA + AMP + Diphosphate  (cytosol)
   Genes: k141_2_97

47. 3R  3 Hydroxyacyl CoANADP oxidoreductase
   3 Oxononanoyl CoA + H+ + NADPH ⇌ 3 Hydroxynonanoyl CoA + NADP+  (cytosol)
   Genes: k141_12_35

48. 3 hydroxyacyl Coa dehydratase   3R  3 hydroxynonanoyl CoA
   3 Hydroxynonanoyl CoA ⇌ H2O + Nona 2 enoyl CoA  (cytosol)
   Genes: k141_138_14

49. R hydroxy acyl CoA thioesterase  C90
   3 Hydroxynonanoyl CoA + H2O → 3 hydroxynonanoic acid + CoA + H+  (cytosol)

50. R 3 Hydroxyacid Acyl CoA Synthetase  C90
   3 hydroxynonanoic acid + ATP + CoA → 3 Hydroxynonanoyl CoA + AMP + Diphosphate  (cytosol)
   Genes: k141_2_97

51. R  Hydroxyacyl CoANADP oxidoreductase
   3 Oxophenyldecanoyl CoA + H+ + NADPH ⇌ 3 Hydroxyphenyldecanoyl CoA + NADP+  (cytosol)
   Genes: k141_12_35

52. 3 hydroxyacyl Coa dehydratase   3R  3 hydroxyphenyldecanoyl CoA
   3 Hydroxyphenyldecanoyl CoA ⇌ H2O + Phenyl deca 2 enoyl CoA  (cytosol)
   Genes: k141_138_14

53. R hydroxy phenyl acyl CoA thioesterase  Phenyl C100
   3 Hydroxyphenyldecanoyl CoA + H2O → 3 Hydroxy 10 phenyldecanoic acid + CoA + H+  (cytosol)

54. R 3 Hydroxyacid Acyl CoA Synthetase  Phenyl C100
   3 Hydroxy 10 phenyldecanoic acid + ATP + CoA → 3 Hydroxyphenyldecanoyl CoA + AMP + Diphosphate  (cytosol)
   Genes: k141_2_97

55. R  Hydroxyacyl CoANADP oxidoreductase
   3 Oxophenylbutanoyl CoA + H+ + NADPH ⇌ 3 Hydroxyphenylbutanoyl CoA + NADP+  (cytosol)
   Genes: k141_12_35

56. 3 hydroxyacyl Coa dehydratase   3R  3 hydroxyphenylbutanoyl CoA
   3 Hydroxyphenylbutanoyl CoA ⇌ H2O + 4 Phenyl but 2 enoyl CoA  (cytosol)
   Genes: k141_138_14

57. R hydroxy phenyl acyl CoA thioesterase  Phenyl C40
   3 Hydroxyphenylbutanoyl CoA + H2O → 3 Hydroxyphenylbutanoic acid + CoA + H+  (cytosol)

58. R 3 Hydroxyacid Acyl CoA Synthetase  Phenyl C40
   3 Hydroxyphenylbutanoic acid + ATP + CoA → 3 Hydroxyphenylbutanoyl CoA + AMP + Diphosphate  (cytosol)
   Genes: k141_2_97

59. R  Hydroxyacyl CoANADP oxidoreductase
   3 Oxophenylpentanoyl CoA + H+ + NADPH ⇌ 3 Hydroxyphenylpentanoyl CoA + NADP+  (cytosol)
   Genes: k141_12_35

60. 3 hydroxyacyl Coa dehydratase   3R  3 hydroxyphenylpentanoyl CoA
   3 Hydroxyphenylpentanoyl CoA ⇌ H2O + Phenyl pent 2 enoyl CoA  (cytosol)
   Genes: k141_138_14

61. R hydroxy phenyl acyl CoA thioesterase  Phenyl C50
   3 Hydroxyphenylpentanoyl CoA + H2O → 3 Hydroxy 5 phenylpentanoic acic + CoA + H+  (cytosol)

62. R 3 Hydroxyacid Acyl CoA Synthetase  Phenyl C50
   3 Hydroxy 5 phenylpentanoic acic + ATP + CoA → 3 Hydroxyphenylpentanoyl CoA + AMP + Diphosphate  (cytosol)
   Genes: k141_2_97

63. R  Hydroxyacyl CoANADP oxidoreductase
   3 Oxophenylhexanoyl CoA + H+ + NADPH ⇌ 3 Hydroxyphenylhexanoyl CoA + NADP+  (cytosol)
   Genes: k141_12_35

64. 3 hydroxyacyl Coa dehydratase   3R  3 hydroxyphenylhexanoyl CoA
   3 Hydroxyphenylhexanoyl CoA ⇌ H2O + Phenyl hexa 2 enoyl CoA  (cytosol)
   Genes: k141_138_14

65. R hydroxy phenyl acyl CoA thioesterase  Phenyl C60
   3 Hydroxyphenylhexanoyl CoA + H2O → 3 Hydroxy 6 phenylhexanoic acid + CoA + H+  (cytosol)

66. R 3 Hydroxyacid Acyl CoA Synthetase  Phenyl C60
   3 Hydroxy 6 phenylhexanoic acid + ATP + CoA → 3 Hydroxyphenylhexanoyl CoA + AMP + Diphosphate  (cytosol)
   Genes: k141_2_97

67. R  Hydroxyacyl CoANADP oxidoreductase
   3 Oxophenylheptanoyl CoA + H+ + NADPH ⇌ 3 Hydroxyphenylheptanoyl CoA + NADP+  (cytosol)
   Genes: k141_12_35

68. 3 hydroxyacyl Coa dehydratase   3R  3 hydroxyphenylheptanoyl CoA
   3 Hydroxyphenylheptanoyl CoA ⇌ H2O + Phenyl hepta 2 enoyl CoA  (cytosol)
   Genes: k141_138_14

69. R hydroxy phenyl acyl CoA thioesterase  Phenyl C70
   3 Hydroxyphenylheptanoyl CoA + H2O → 3 Hydroxy 7 phenylheptanoic acid + CoA + H+  (cytosol)

70. R 3 Hydroxyacid Acyl CoA Synthetase  Phenyl C70
   3 Hydroxy 7 phenylheptanoic acid + ATP + CoA → 3 Hydroxyphenylheptanoyl CoA + AMP + Diphosphate  (cytosol)
   Genes: k141_2_97

71. R  Hydroxyacyl CoANADP oxidoreductase
   3 Oxophenyloctanoyl CoA + H+ + NADPH ⇌ 3 Hydroxyphenyloctanoyl CoA + NADP+  (cytosol)
   Genes: k141_12_35

72. 3 hydroxyacyl Coa dehydratase   3R  3 hydroxyphenyloctanoyl CoA
   3 Hydroxyphenyloctanoyl CoA ⇌ H2O + Phenyl octa 2 enoyl CoA  (cytosol)
   Genes: k141_138_14

73. R hydroxy phenyl acyl CoA thioesterase  Phenyl C80
   3 Hydroxyphenyloctanoyl CoA + H2O → 3 Hydroxy 8 phenyloctanoic acid + CoA + H+  (cytosol)

74. R 3 Hydroxyacid Acyl CoA Synthetase  Phenyl C80
   3 Hydroxy 8 phenyloctanoic acid + ATP + CoA → 3 Hydroxyphenyloctanoyl CoA + AMP + Diphosphate  (cytosol)
   Genes: k141_2_97

75. R  Hydroxyacyl CoANADP oxidoreductase
   3 Oxophenylnonanoyl CoA + H+ + NADPH ⇌ 3 Hydroxyphenylnonanoyl CoA + NADP+  (cytosol)
   Genes: k141_12_35

76. 3 hydroxyacyl Coa dehydratase   3R  3 hydroxyphenylnonanoyl CoA
   3 Hydroxyphenylnonanoyl CoA ⇌ H2O + Phenyl nona 2 enoyl CoA  (cytosol)
   Genes: k141_138_14

77. R hydroxy phenyl acyl CoA thioesterase  Phenyl C90
   3 Hydroxyphenylnonanoyl CoA + H2O → 3 Hydroxy 9 phenylnonanoic acid + CoA + H+  (cytosol)

78. R 3 Hydroxyacid Acyl CoA Synthetase  Phenyl C90
   3 Hydroxy 9 phenylnonanoic acid + ATP + CoA → 3 Hydroxyphenylnonanoyl CoA + AMP + Diphosphate  (cytosol)
   Genes: k141_2_97

79. R  Hydroxyacyl CoANADP oxidoreductase
   3 Oxo 6 acetylthiohexanoyl CoA + H+ + NADPH ⇌ 3 Hydroxy 6 acetylthiohexanoyl CoA + NADP+  (cytosol)
   Genes: k141_12_35

80. 3 hydroxyacyl Coa dehydratase   3R  3 hydroxy 6 acetylthiohexanoyl CoA
   3 Hydroxy 6 acetylthiohexanoyl CoA ⇌ 6 acetylthiohex 2 enoyl CoA + H2O  (cytosol)
   Genes: k141_138_14

81. R hydroxy acetylthio acyl CoA thioesterase  Acetylthio C60
   3 Hydroxy 6 acetylthiohexanoyl CoA + H2O → 3 Hydroxy 6acetylthiohexanoic acid + CoA + H+  (cytosol)

82. R 3 Hydroxyacid Acyl CoA Synthetase  Acetylthio C60
   3 Hydroxy 6acetylthiohexanoic acid + ATP + CoA → 3 Hydroxy 6 acetylthiohexanoyl CoA + AMP + Diphosphate  (cytosol)
   Genes: k141_2_97

83. R 3 Hydroxyacid Acyl CoA Synthetase  C101
   3 Hydroxy 4Z decenic acid + ATP + CoA → 3 Hydroxy 4Z decenoyl CoA + AMP + Diphosphate  (cytosol)
   Genes: k141_2_97

84. 3 hydroxyacyl Coa dehydratase   R  3 hydroxy  4Z  decenyl CoA
   3 Hydroxy 4Z decenoyl CoA ⇌ 2 trans 4 cis decadienoyl CoA + H2O  (cytosol)
   Genes: k141_138_14

85. R hydroxy phenyl acyl CoA thioesterase  C101
   3 Hydroxy 4Z decenoyl CoA + H2O → 3 Hydroxy 4Z decenic acid + CoA + H+  (cytosol)

86. R 3 Hydroxyacid Acyl CoA Synthetase  C160
   3 Hydroxyhexadecanoic acid + ATP + CoA → 3 Hydroxyhexadecanoyl CoA + AMP + Diphosphate  (cytosol)
   Genes: k141_2_97

87. 3 hydroxyacyl Coa dehydratase   3R  3 hydroxyhexadecanoyl CoA
   3 Hydroxyhexadecanoyl CoA ⇌ H2O + Trans-Hexadec-2-enoyl-CoA  (cytosol)
   Genes: k141_138_14

88. R hydroxy acyl CoA thioesterase  C160
   3 Hydroxyhexadecanoyl CoA + H2O → 3 Hydroxyhexadecanoic acid + CoA + H+  (cytosol)

89. R 3 Hydroxyacid Acyl CoA Synthetase  C50
   3 Hydroxypentanoic acid + ATP + CoA → 3 Hydroxpypentoyl CoA + AMP + Diphosphate  (cytosol)
   Genes: k141_2_97

90. 3 hydroxyacyl Coa dehydratase   3R  3 hydroxypentanoyl CoA
   3 Hydroxpypentoyl CoA ⇌ H2O + Pent-2-enoyl-CoA  (cytosol)
   Genes: k141_138_14

91. R hydroxy acyl CoA thioesterase  C50
   3 Hydroxpypentoyl CoA + H2O → 3 Hydroxypentanoic acid + CoA + H+  (cytosol)

92. R 3 Hydroxyacid Acyl CoA Synthetase  Acetylthio C40
   3 Hydroxy 4 acetylthiobutanoic acid + ATP + CoA → 3 Hydroxy 4 acetylthiobutanyl CoA + AMP + Diphosphate  (cytosol)
   Genes: k141_2_97

93. 3 hydroxyacyl Coa dehydratase   3R  3 hydroxy 4 acetylthiobutanoyl CoA
   3 Hydroxy 4 acetylthiobutanyl CoA ⇌ 4 acetylthiobut 2 enoyl CoA + H2O  (cytosol)
   Genes: k141_138_14

94. R hydroxy acetylthio acyl CoA thioesterase  Acetylthio C40
   3 Hydroxy 4 acetylthiobutanyl CoA + H2O → 3 Hydroxy 4 acetylthiobutanoic acid + CoA + H+  (cytosol)